BiGGr 562_58371: Alternate Carbon Metabolism
Organism: Escherichia coli (genome 562.58371)
208 reactions and 195 genes.
The model file names no subsystems; reactions are grouped by the subsystem or pathway that their identifiers have in BiGG, VMH, KEGG or MetaCyc, so a group may be only a fragment of its pathway.

1. phosphopentomutase, EC 5.4.2, 5.4.2.2, 5.4.2.7
   alpha-D-ribose 1-phosphate(2-) <=> D-ribofuranose 5-phosphate(2-)  (cytosol)
   Genes: EBJKCNLA_03057
   Rhea 18793

2. ribose 5-phosphate phosphatase
   H2O + D-ribofuranose 5-phosphate(2-) => phosphate + D-ribofuranose  (cytosol)
   Genes: EBJKCNLA_02204 or EBJKCNLA_00125 or EBJKCNLA_02369 or EBJKCNLA_00489 or EBJKCNLA_03879
   Rhea 29471

3. ribokinase, EC 2.7.1.15
   ATP(4-) + D-ribofuranose => ADP(3-) + hydron + D-ribofuranose 5-phosphate(2-)  (cytosol)
   Genes: EBJKCNLA_03826
   Rhea 13697

4. Propionate kinase, EC 2.7.2.15
   ADP(3-) + propanoyl phosphate(2-) <=> ATP(4-) + propionate  (cytosol)
   Genes: EBJKCNLA_04514
   Rhea 23148

5. xylulokinase, EC 2.7.1.17
   ATP(4-) + D-xylulose => ADP(3-) + hydron + D-xylulose 5-phosphate(2-)  (cytosol)
   Genes: EBJKCNLA_02963 or EBJKCNLA_04065
   Rhea 10964

6. galactokinase, EC 2.7.1.6
   ATP(4-) + alpha-D-galactose <=> ADP(3-) + alpha-D-galactose 1-phosphate(2-) + hydron  (cytosol)
   Genes: EBJKCNLA_02275
   Rhea 13553

7. UDPglucose--hexose-1-phosphate uridylyltransferase, EC 2.7.7.12
   alpha-D-galactose 1-phosphate(2-) + UDP-alpha-D-glucose(2-) <=> D-glucopyranose 1-phosphate(2-) + UDP-alpha-D-galactose(2-)  (cytosol)
   Genes: EBJKCNLA_02274

8. phosphoglucomutase, EC 5.4.2.2, 5.4.2.5, 5.4.2.8
   D-glucopyranose 1-phosphate(2-) <=> D-glucopyranose 6-phosphate(2-)  (cytosol)
   Genes: EBJKCNLA_00125 or EBJKCNLA_02355 or EBJKCNLA_01642

9. alpha,alpha-trehalose-phosphate synthase (UDP-forming), EC 2.4.1.15
   D-glucopyranose 6-phosphate(2-) + UDP-alpha-D-glucose(2-) => hydron + alpha,alpha-trehalose 6-phosphate(2-) + UDP(3-)  (cytosol)
   Genes: EBJKCNLA_00958
   Rhea 18889

10. Cinnamate dioxygenase, EC 1.14.12.19
   trans-cinnamate + hydron + NADH(2-) + dioxygen => (E)-3-[(5S,6R)-5,6-dihydroxycyclohexa-1,3-dienyl]acrylate + NAD(1-)  (cytosol)
   Genes: EBJKCNLA_00242 and EBJKCNLA_00246 and EBJKCNLA_00244 and EBJKCNLA_00245
   Rhea 25058

11. 2,3-dihydroxycinnamate dehydrogenase, EC 1.3.1.87
   (E)-3-[(5S,6R)-5,6-dihydroxycyclohexa-1,3-dienyl]acrylate + NAD(1-) => trans-caffeate + hydron + NADH(2-)  (cytosol)
   Genes: EBJKCNLA_00243

12. 2,3-dihydroxycinnamate 1,2-dioxygenase, EC 1.13.11.16
   trans-caffeate + dioxygen => hydron + 2-hydroxy-6-oxonona-2,4,7-trienedioate  (cytosol)
   Genes: EBJKCNLA_02674

13. lacaldehyde reductase (S-propane-1,2-diol forming), EC 1.1.1.77
   hydron + (S)-lactaldehyde + NADH(2-) <=> (S)-propane-1,2-diol + NAD(1-)  (cytosol)
   Genes: EBJKCNLA_04926
   Rhea 15933

14. aldehyde dehydrogenase (butanal, NAD)
   butanal + H2O + NAD(1-) => butyrate + 2 hydron + NADH(2-)  (cytosol)
   Rhea 69088

15. Acetyl-CoA:butyrate-CoA transferase, EC 2.8.3.8
   acetyl-CoA(4-) + butyrate => acetate + butyryl-CoA(4-)  (cytosol)
   Genes: EBJKCNLA_00561 and EBJKCNLA_00562
   Rhea 30071

16. alcohol dehydrogenase (glycerol), EC 1.1.1.21, 1.1.1.72
   D-glyceraldehyde + hydron + NADH(2-) <=> glycerol + NAD(1-)  (cytosol)
   Genes: EBJKCNLA_01451 or EBJKCNLA_01733
   Rhea 30027

17. glycerol kinase, EC 2.7.1.30
   ATP(4-) + glycerol => ADP(3-) + sn-glycerol 3-phosphate(2-) + hydron  (cytosol)
   Genes: EBJKCNLA_03641
   Rhea 21644

18. glycerol-3-phosphatase, EC 3.1.3.2, 3.1.3.21
   sn-glycerol 3-phosphate(2-) + H2O => glycerol + phosphate  (cytosol)
   Genes: EBJKCNLA_02204 or EBJKCNLA_02369
   Rhea 66372

19. Glycerol dehydrogenase, EC 1.1.1.6
   glycerol + NAD(1-) => dihydroxyacetone + hydron + NADH(2-)  (cytosol)
   Genes: EBJKCNLA_03615
   Rhea 13769

20. Dihydroxyacetone phosphotransferase, EC 2.7.1.121
   dihydroxyacetone + phosphonatoenolpyruvate => glycerone phosphate(2-) + pyruvate  (cytosol)
   Genes: EBJKCNLA_01774 and EBJKCNLA_01776 and EBJKCNLA_00368 and EBJKCNLA_00369 and EBJKCNLA_01775
   Rhea 18381

21. Rhamnulose-1-phosphate aldolase, EC 4.1.2.19
   L-rhamnulose 1-phosphate(2-) <=> glycerone phosphate(2-) + (S)-lactaldehyde  (cytosol)
   Genes: EBJKCNLA_03665
   Rhea 19689

22. Tagatose-bisphosphate aldolase, EC 4.1.2.40
   D-tagatofuranose 1,6-bisphosphate(4-) <=> glycerone phosphate(2-) + glyceraldehyde 3-phosphate(2-)  (cytosol)
   Genes: (EBJKCNLA_04499 and EBJKCNLA_04492) or (EBJKCNLA_00692 and EBJKCNLA_00691)

23. glycerol-3-phosphate dehydrogenase (NADP), EC 1.1.1.94
   sn-glycerol 3-phosphate(2-) + NADP(3-) <=> glycerone phosphate(2-) + hydron + NADPH(4-)  (cytosol)
   Genes: EBJKCNLA_04019
   Rhea 11096

24. L-fuculose 1-phosphate aldolase, EC 4.1.2.17
   L-fuculose 1-phosphate(2-) <=> glycerone phosphate(2-) + (S)-lactaldehyde  (cytosol)
   Genes: EBJKCNLA_00070 or EBJKCNLA_04925
   Rhea 12933

25. alkaline phosphatase, EC 3.1.3, 3.1.3.1, 3.1.3.2
   glycerone phosphate(2-) + H2O => dihydroxyacetone + phosphate  (cytosol)
   Genes: EBJKCNLA_00125
   Rhea 51728

26. lactaldehyde dehydrogenase, EC 1.2.1.22
   H2O + (S)-lactaldehyde + NAD(1-) => 2 hydron + (S)-lactate + NADH(2-)  (cytosol)
   Genes: EBJKCNLA_01519
   Rhea 14277

27. sorbitol-6-phosphate dehydrogenase, EC 1.1.1.140
   NAD(1-) + D-glucitol 6-phosphate(2-) <=> beta-D-fructofuranose 6-phosphate(2-) + hydron + NADH(2-)  (cytosol)
   Genes: EBJKCNLA_00109
   Rhea 19837

28. mannose-6-phosphate isomerase, EC 5.3.1.8
   alpha-D-mannose 6-phosphate(2-) <=> beta-D-fructofuranose 6-phosphate(2-)  (cytosol)
   Genes: EBJKCNLA_01242

29. mannitol-1-phosphate 5-dehydrogenase, EC 1.1.1.17
   D-mannitol 1-phosphate(2-) + NAD(1-) <=> beta-D-fructofuranose 6-phosphate(2-) + hydron + NADH(2-)  (cytosol)
   Genes: EBJKCNLA_04030
   Rhea 19661

30. D-fructose 6-phosphate phosphatase
   beta-D-fructofuranose 6-phosphate(2-) + H2O => beta-D-fructofuranose + phosphate  (cytosol)
   Genes: EBJKCNLA_02204 or EBJKCNLA_03879 or EBJKCNLA_00125 or EBJKCNLA_00489 or EBJKCNLA_03756

31. xylose isomerase, EC 5.3.1.5
   D-glucopyranose <=> beta-D-fructofuranose  (cytosol)
   Genes: EBJKCNLA_04064

32. hexokinase (D-fructose:ATP), EC 2.7.1.1, 2.7.1.4
   ATP(4-) + beta-D-fructofuranose => ADP(3-) + beta-D-fructofuranose 6-phosphate(2-) + hydron  (cytosol)
   Genes: EBJKCNLA_02634

33. Allulose 6-phosphate epimerase, EC 5.1.3, 5.1.3.-
   D-psicose 6-phosphate(2-) <=> beta-D-fructofuranose 6-phosphate(2-)  (cytosol)
   Genes: GAP

34. Galactitol-1-phosphate dehydrogenase, EC 1.1.1.251, 1.1.1.
   galactitol 1-phosphate(2-) + NAD(1-) <=> hydron + NADH(2-) + D-tagatopyranose 1-phosphate(2-)  (cytosol)
   Genes: EBJKCNLA_00697

35. Mannonate oxidoreductase, EC 1.1.1.57
   D-mannonate + NAD(1-) <=> D-fructofuranuronate + hydron + NADH(2-)  (cytosol)
   Genes: EBJKCNLA_01367

36. glucuronate isomerase (D-glucuronate), EC 5.3.1.12
   D-glucopyranuronate <=> D-fructofuranuronate  (cytosol)
   Genes: EBJKCNLA_04535
   Rhea 13049

37. tagaturonate reductase, EC 1.1.1.58
   D-altronate + NAD(1-) <=> hydron + NADH(2-) + D-tagaturonate  (cytosol)
   Genes: EBJKCNLA_01395
   Rhea 17813

38. 2-dehydro-L-gulonate reductase (NADH)
   2-dehydro-L-idonate + hydron + NADH(2-) => L-idonate + NAD(1-)  (cytosol)
   Genes: EBJKCNLA_04077
   Rhea 27818

39. L-idonate 5-dehydrogenase, EC 1.1.1.264, 1.1.1.366
   5-dehydro-D-gluconate + hydron + NADH(2-) <=> L-idonate + NAD(1-)  (cytosol)
   Genes: EBJKCNLA_03208
   Rhea 21172

40. 2,3-dihydroxyphenylpropionate dehydrogenase, EC 1.3.1.87
   3-(cis-5,6-dihydroxycyclohexa-1,3-dienyl)propanoate + NAD(1-) => 3-(2,3-dihydroxyphenyl)propanoate + hydron + NADH(2-)  (cytosol)
   Genes: EBJKCNLA_00243
   Rhea 25062

41. 2,3-dihydroxypheylpropionate 1,2-dioxygenase, EC 1.13.11.16
   3-(2,3-dihydroxyphenyl)propanoate + dioxygen => hydron + 2-hydroxy-6-oxonona-2,4-dienedioate  (cytosol)
   Genes: EBJKCNLA_02674

42. 2,5-diketo-D-gluconate reductase (NADPH), EC 1.1.1, 1.1.1.215
   2,5-didehydro-D-gluconate + hydron + NADPH(4-) => 5-dehydro-D-gluconate + NADP(3-)  (cytosol)
   Genes: EBJKCNLA_04077
   Rhea 27634

43. L-indonate 5-dehydrogenase (NADP), EC 1.1.1.264
   5-dehydro-D-gluconate + hydron + NADPH(4-) => L-idonate + NADP(3-)  (cytosol)
   Genes: EBJKCNLA_03208
   Rhea 21176

44. aldehyde dehydrogenase (acetaldehyde, NADP), EC 1.2.1.-, 1.2.1.4, 1.2.1.5
   acetaldehyde + H2O + NADP(3-) => acetate + 2 hydron + NADPH(4-)  (cytosol)
   Genes: EBJKCNLA_04038 or EBJKCNLA_04611 or EBJKCNLA_04617 or EBJKCNLA_02522 or EBJKCNLA_03206
   Rhea 25298

45. 2-dehydro-L-gulonate reductase (NADPH)
   2-dehydro-L-idonate + hydron + NADPH(4-) => L-idonate + NADP(3-)  (cytosol)
   Genes: EBJKCNLA_04077
   Rhea 29839

46. gamma-glutamyl-gamma aminobutyric acid dehydrogenase, EC 1.2.1.-
   gamma-glutamyl-gamma-aminobutyraldehyde + H2O + NADP(3-) <=> 4-(L-gamma-glutamylamino)butanoate + 2 hydron + NADPH(4-)  (cytosol)
   Genes: EBJKCNLA_01661
   Rhea 28410

47. gamma-glutamyl-gamma-aminobutyric acid hydrolase, EC 3.5.1.94
   4-(L-gamma-glutamylamino)butanoate + H2O => gamma-aminobutyric acid + L-glutamate(1-)  (cytosol)
   Genes: EBJKCNLA_01663
   Rhea 19737

48. gamma glutamyl putrescine synthase, EC 6.3.1.11
   ATP(4-) + L-glutamate(1-) + 1,4-butanediammonium => ADP(3-) + gamma-L-glutamylputrescinium(1+) + hydron + phosphate  (cytosol)
   Genes: EBJKCNLA_01664
   Rhea 13633

49. gamma glutamyl putrescine oxidase
   gamma-L-glutamylputrescinium(1+) + H2O + dioxygen => gamma-glutamyl-gamma-aminobutyraldehyde + hydrogen peroxide + ammonium  (cytosol)
   Genes: EBJKCNLA_01660
   Rhea 28414

50. Hydroxypyruvate reductase (NADPH), EC 1.1.1, 1.1.1.79, 1.1.1.81
   hydron + 3-hydroxypyruvate + NADPH(4-) => D-glycerate + NADP(3-)  (cytosol)
   Genes: EBJKCNLA_01930 or EBJKCNLA_04077
   Rhea 18657

51. aldehyde dehydrogenase (propanal, NADP)
   H2O + NADP(3-) + propanal => 2 hydron + NADPH(4-) + propionate  (cytosol)
   Genes: EBJKCNLA_04038 or EBJKCNLA_03206 or EBJKCNLA_04611
   Rhea 27918

52. 3-keto-L-gulonate 6-phosphate decarboxylase, EC 4.1.1.85
   3-dehydro-L-gulonate 6-phosphate + hydron => CO2 + L-xylulose 5-phosphate(2-)  (cytosol)
   Genes: EBJKCNLA_03280 or EBJKCNLA_04048
   Rhea 14353

53. L-xylulose 5-phosphate 3-epimerase, EC 5.-.-.-, 5.1.3.22
   L-xylulose 5-phosphate(2-) => L-ribulose 5-phosphate(2-)  (cytosol)
   Genes: EBJKCNLA_03279 or EBJKCNLA_04047
   Rhea 18497

54. L-ribulose-phosphate 4-epimerase, EC 5.1.3.4
   L-ribulose 5-phosphate(2-) <=> D-xylulose 5-phosphate(2-)  (cytosol)
   Genes: EBJKCNLA_02965 or EBJKCNLA_03278 or EBJKCNLA_04046
   Rhea 22368

55. 2,3 dioxo-L-gulonate reductase, EC 1.1.1.130
   2,3-diketogulonate + hydron + NADH(2-) => 3-dehydro-L-gulonate + NAD(1-)  (cytosol)
   Genes: EBJKCNLA_04054
   Rhea 21924

56. 3-keto-L-gulonate kinase, EC 2.7.1.53
   3-dehydro-L-gulonate + ATP(4-) => 3-dehydro-L-gulonate 6-phosphate + ADP(3-) + hydron  (cytosol)
   Genes: EBJKCNLA_04049
   Rhea 28222

57. 2,5-diketo-D-gluconate reductase
   2,5-didehydro-D-gluconate + hydron + NADPH(4-) => 2-dehydro-L-idonate + NADP(3-)  (cytosol)
   Genes: EBJKCNLA_04609 or EBJKCNLA_02821
   Rhea 35111

58. 2-Dehydro-L-gulonate reductase to gluconate (NADH)
   2-dehydro-L-idonate + hydron + NADH(2-) => D-gluconate + NAD(1-)  (cytosol)
   Genes: EBJKCNLA_04077

59. 5-keto-D-gluconate 5-reductase
   D-gluconate + NAD(1-) <=> 5-dehydro-D-gluconate + hydron + NADH(2-)  (cytosol)
   Genes: EBJKCNLA_04871 or EBJKCNLA_03209
   Rhea 23940

60. 5-dehydro-D-gluconate reductase, EC 1.1.1, 1.1.1.69
   5-dehydro-D-gluconate + hydron + NADPH(4-) => D-gluconate + NADP(3-)  (cytosol)
   Genes: EBJKCNLA_03209
   Rhea 23936

61. 1,3-propanediol dehydrogenase
   3-hydroxypropanal + hydron + NADPH(4-) <=> propane-1,3-diol + NADP(3-)  (cytosol)
   Genes: EBJKCNLA_04611
   Rhea 35599

62. acrylyl-CoA reductase, EC 1.3.1.-, 1.3.1.84
   NADP(3-) + propionyl-CoA(4-) <=> hydron + NADPH(4-) + acryloyl-CoA(4-)  (cytosol)
   Genes: EBJKCNLA_04385
   Rhea 26454

63. 3-(3-hydroxy-phenyl)propionate hydroxylase, EC 1.14.13.127
   3-(3-hydroxyphenyl)propanoate + hydron + NADH(2-) + dioxygen => 3-(2,3-dihydroxyphenyl)propanoate + H2O + NAD(1-)  (cytosol)
   Genes: EBJKCNLA_02675
   Rhea 24785

64. ureidoglycolate dehydrogenase, EC 1.1.1.154, 1.1.1.350
   NAD(1-) + (-)-ureidoglycolate => hydron + NADH(2-) + oxalurate  (cytosol)
   Genes: EBJKCNLA_02501
   Rhea 15329

65. Hydroxypyruvate reductase (NADH), EC 1.1.1.26, 1.1.1.29, 1.1.1.81
   hydron + 3-hydroxypyruvate + NADH(2-) => D-glycerate + NAD(1-)  (cytosol)
   Genes: EBJKCNLA_01930 or EBJKCNLA_04077
   Rhea 17905

66. malate decarboxylating oxidoreductase (decarboxylating), EC 1.1.1.83
   (R)-malate(2-) + NAD(1-) => CO2 + NADH(2-) + pyruvate  (cytosol)
   Genes: EBJKCNLA_01056
   Rhea 18365

67. Phenylpropanoate Dioxygenase, EC 1.14.12.19
   hydron + NADH(2-) + dioxygen + 3-phenylpropionate => 3-(cis-5,6-dihydroxycyclohexa-1,3-dienyl)propanoate + NAD(1-)  (cytosol)
   Genes: EBJKCNLA_00242 and EBJKCNLA_00246 and EBJKCNLA_00244 and EBJKCNLA_00245
   Rhea 20357

68. L-galactonate oxidoreductase, EC 1.1.1.
   L-galactonate + NAD(1-) => hydron + NADH(2-) + D-tagaturonate  (cytosol)
   Genes: EBJKCNLA_03084
   Rhea 30183

69. 3-hydroxycinnamate hydroxylase, EC 1.14.13.127
   trans-3-coumarate + hydron + NADH(2-) + dioxygen => trans-caffeate + H2O + NAD(1-)  (cytosol)
   Genes: EBJKCNLA_02675

70. 7-?-hydroxysteroid dehydrogenase
   Cholate c + NAD(1-) => 3alpha,12alpha-dihydroxy-7-oxo-5beta-cholanate + hydron + NADH(2-)  (cytosol)
   Genes: EBJKCNLA_01236
   Rhea 19409

71. Propane-1,2-diol:NADP+ 1-oxidoreductase, EC 1.1.1
   hydron + (R)-lactaldehyde + NADPH(4-) => (R)-propane-1,2-diol + NADP(3-)  (cytosol)
   Genes: EBJKCNLA_02696

72. oxepin-CoA hydrolase/ 3-oxo-5,6-dehydrosuberyl-CoA semialdehyde dehydrogenase (NADP+)
   2-oxepin-2(3H)-ylideneacetyl-CoA(4-) + 2 H2O + NADP(3-) => 3-oxo-5,6-dehydrosuberyl-CoA(5-) + 2 hydron + NADPH(4-)  (cytosol)
   Genes: GAP
   Rhea 34875

73. 3-oxo-5,6-dehydrosuberyl-CoA thiolase, EC 2.3.1.223
   3-oxo-5,6-dehydrosuberyl-CoA(5-) + coenzyme A(4-) => 2,3-didehydroadipoyl-CoA(5-) + acetyl-CoA(4-)  (cytosol)
   Genes: GAP
   Rhea 34799

74. 2,3-dehydroadipyl-CoA hydratase, EC 4.2.1.17
   2,3-didehydroadipoyl-CoA(5-) + H2O <=> (3S)-hydroxyadipyl-CoA(5-)  (cytosol)
   Genes: GAP

75. 3-hydroxyadipyl-CoA dehydrogenase (NAD+), EC 1.1.1.157, 1.1.1.35
   (3S)-hydroxyadipyl-CoA(5-) + NAD(1-) <=> hydron + NADH(2-) + 3-oxoadipyl-CoA(5-)  (cytosol)
   Genes: GAP
   Rhea 34851

76. Methylmalonyl-CoA decarboxylase, EC 4.1.1.41, 4.1.1.9
   hydron + (S)-methylmalonyl-CoA(5-) => CO2 + propionyl-CoA(4-)  (cytosol)
   Genes: EBJKCNLA_04779
   Rhea 61340

77. Propanoyl-CoA: succinate CoA-transferase, EC 2.8.3.1
   propionyl-CoA(4-) + succinate(2-) => propionate + succinyl-CoA(5-)  (cytosol)
   Genes: EBJKCNLA_04778
   Rhea 28010

78. acetate-CoA ligase (ADP-forming), EC 6.2.1.13
   ATP(4-) + coenzyme A(4-) + propionate => ADP(3-) + phosphate + propionyl-CoA(4-)  (cytosol)
   Genes: EBJKCNLA_03482 or EBJKCNLA_02687
   Rhea 29843

79. Phosphate acetyltransferase, EC 2.3.1.222, 2.3.1.8
   phosphate + propionyl-CoA(4-) => coenzyme A(4-) + propanoyl phosphate(2-)  (cytosol)
   Genes: EBJKCNLA_00485
   Rhea 28046

80. maltose O-acetyltransferase, EC 2.3.1.79
   acetyl-CoA(4-) + maltose <=> 1-O-acetylmaltose + coenzyme A(4-)  (cytosol)
   Genes: EBJKCNLA_02565
   Rhea 10456

81. D-glucose O-acetyltransferase, EC 2.3.1.79
   acetyl-CoA(4-) + D-glucopyranose <=> 6-O-acetyl-beta-D-glucose + coenzyme A(4-)  (cytosol)
   Genes: EBJKCNLA_02565

82. 2-Oxobutanoate formate lyase, EC 2.3.1, 2.3.1.54
   2-oxobutanoate + coenzyme A(4-) => formate + propionyl-CoA(4-)  (cytosol)
   Genes: (EBJKCNLA_02121 and EBJKCNLA_02120 and EBJKCNLA_00203) or (EBJKCNLA_02121 and EBJKCNLA_02120) or (EBJKCNLA_02121 and EBJKCNLA_04515)
   Rhea 28054

83. Formyl-CoA Transferase, EC 2.8.3.16
   formyl-CoA(4-) + oxalate(2-) <=> formate + oxalyl-CoA(5-)  (cytosol)
   Genes: EBJKCNLA_00410
   Rhea 16545

84. Oxalyl-CoA decarboxylase, EC 4.1.1.8
   hydron + oxalyl-CoA(5-) => CO2 + formyl-CoA(4-)  (cytosol)
   Genes: EBJKCNLA_00411
   Rhea 19333

85. 2-methylcitrate synthase, EC 2.3.3.5
   H2O + oxaloacetate(2-) + propionyl-CoA(4-) => 2-methylcitrate(3-) + coenzyme A(4-) + hydron  (cytosol)
   Genes: EBJKCNLA_02689
   Rhea 57492

86. 2-methylcitrate dehydratase, EC 4.2.1.79
   2-methylcitrate(3-) => (Z)-but-2-ene-1,2,3-tricarboxylate + H2O  (cytosol)
   Genes: EBJKCNLA_02688
   Rhea 57496

87. 2-methylisocitrate dehydratase, EC 4.2.1.99
   (Z)-but-2-ene-1,2,3-tricarboxylate + H2O <=> (2S,3R)-3-hydroxybutane-1,2,3-tricarboxylate  (cytosol)
   Genes: EBJKCNLA_02908
   Rhea 17941

88. methylisocitrate lyase, EC 4.1.3.30
   (2S,3R)-3-hydroxybutane-1,2,3-tricarboxylate <=> pyruvate + succinate(2-)  (cytosol)
   Genes: EBJKCNLA_02690
   Rhea 16809

89. 2-dehydro-3-deoxy-6-phosphogalactonate aldolase, EC 4.1.2.21, 4.1.2.55
   6-phosphonato-2-dehydro-3-deoxy-D-galactate(3-) <=> glyceraldehyde 3-phosphate(2-) + pyruvate  (cytosol)
   Genes: EBJKCNLA_03883

90. Glyceraldehyde-3-phosphate phosphatase
   glyceraldehyde 3-phosphate(2-) + H2O => D-glyceraldehyde + phosphate  (cytosol)
   Genes: EBJKCNLA_01127

91. 2-dehydro-3-deoxy-D-arabinonate Aldolase
   2-dehydro-3-deoxy-D-arabinonate <=> (Z)-1,2-ethenediol + pyruvate  (cytosol)
   Genes: EBJKCNLA_03146

92. 2-keto-3-deoxy-L-rhamnonate aldolase
   2-dehydro-3-deoxy-L-rhamnonate <=> (S)-lactaldehyde + pyruvate  (cytosol)
   Genes: EBJKCNLA_00535
   Rhea 25784

93. lacaldehyde reductase (S-propane-1,2-diol forming)
   hydron + (S)-lactaldehyde + NADPH(4-) => (S)-propane-1,2-diol + NADP(3-)  (cytosol)
   Genes: EBJKCNLA_02696

94. phenylacetate-CoA ligase, EC 6.2.1.30
   ATP(4-) + coenzyme A(4-) + phenylacetate => adenosine 5'-monophosphate(2-) + phenylacetyl-CoA(4-) + diphosphate(3-)  (cytosol)
   Genes: GAP
   Rhea 20956

95. phenylacetyl-CoA thioesterase
   H2O + phenylacetyl-CoA(4-) => coenzyme A(4-) + hydron + phenylacetate  (cytosol)
   Genes: GAP
   Rhea 70427

96. 2,5-diketo-D-gluconate reductase (NADH)
   2,5-didehydro-D-gluconate + hydron + NADH(2-) => 5-dehydro-D-gluconate + NAD(1-)  (cytosol)
   Genes: EBJKCNLA_04077
   Rhea 30103

97. 3-Hydroxypropanal Dehydrogenase
   3-hydroxypropanal + H2O + NAD(1-) => 3-hydroxypropionate + 2 hydron + NADH(2-)  (cytosol)
   Genes: EBJKCNLA_01661
   Rhea 59432

98. 2-Dehydro-L-gulonate reductase to gluconate (NADPH)
   2-dehydro-L-idonate + hydron + NADPH(4-) => D-gluconate + NADP(3-)  (cytosol)
   Genes: EBJKCNLA_04077

99. NADPH-dependent curcumin reductase
   curcumin + hydron + NADPH(4-) => dihydrocurcumin + NADP(3-)  (cytosol)
   Genes: EBJKCNLA_01486
   Rhea 34819

100. NADPH-dependent dihydrocurcumin reductase
   dihydrocurcumin + hydron + NADPH(4-) => NADP(3-) + tetrahydrocurcumin  (cytosol)
   Genes: EBJKCNLA_01486
   Rhea 34811

101. 3-sulfolactaldehyde reductase
   hydron + NADH(2-) + 3-sulfolactaldehyde(1-) => 3-sulfopropanediol(1-) + NAD(1-)  (cytosol)
   Genes: EBJKCNLA_03694

102. aldehyde dehydrogenase (phenylacetaldehyde, NAD), EC 1.2.1.39, 1.2.1.5
   H2O + NAD(1-) + phenylacetaldehyde <=> 2 hydron + NADH(2-) + phenylacetate  (cytosol)
   Genes: GAP
   Rhea 21392

103. myo-Inositol:oxygen oxidoreductase, EC 1.13.99.1
   myo-inositol + dioxygen <=> D-glucopyranuronate + H2O + hydron  (cytosol)
   Genes: EBJKCNLA_04161
   Rhea 23696

104. ring 1,2-phenylacetyl-CoA epoxidase (NADPH)
   hydron + NADPH(4-) + dioxygen + phenylacetyl-CoA(4-) => H2O + NADP(3-) + 2-(1,2-epoxy-1,2-dihydrophenyl)acetyl-CoA(4-)  (cytosol)
   Genes: GAP
   Rhea 32171

105. ring 1,2-epoxyphenylacetyl-CoA isomerase (oxepin-CoA forming)
   2-(1,2-epoxy-1,2-dihydrophenyl)acetyl-CoA(4-) <=> 2-oxepin-2(3H)-ylideneacetyl-CoA(4-)  (cytosol)
   Genes: GAP
   Rhea 31843

106. Methylmalonyl-CoA mutase
   succinyl-CoA(5-) => (S)-methylmalonyl-CoA(5-)  (cytosol)
   Genes: EBJKCNLA_04781

107. acetyl-CoA:acetoacetyl-CoA transferase, EC 2.8.3.8, 2.8.3.9
   acetoacetate + acetyl-CoA(4-) => acetoacetyl-CoA(4-) + acetate  (cytosol)
   Genes: (EBJKCNLA_00561 and EBJKCNLA_00562) or EBJKCNLA_01159
   Rhea 27806

108. Acetyl-CoA:hexanoate-CoA transferase, EC 2.8.3.8
   acetyl-CoA(4-) + hexanoate => acetate + hexanoyl-CoA(4-)  (cytosol)
   Genes: EBJKCNLA_00561 and EBJKCNLA_00562

109. glucuronate isomerase (D-galacturonate), EC 5.3.1.12
   aldehydo-D-galacturonate <=> D-tagaturonate  (cytosol)
   Genes: EBJKCNLA_04535
   Rhea 27702

110. 2-hydroxy-6-ketonona-2,4-dienedioic acid hydrolase, EC 3.7.1.14
   H2O + 2-hydroxy-6-oxonona-2,4-dienedioate => hydron + 2-oxopent-4-enoate + succinate(2-)  (cytosol)
   Genes: EBJKCNLA_02673

111. 2-oxopent-4-enoate hydratase, EC 4.2.1.80
   H2O + 2-oxopent-4-enoate => (S)-4-hydroxy-2-oxopentanoate  (cytosol)
   Genes: EBJKCNLA_02672

112. 4-hydroxy-2-oxopentanoate aldolase, EC 4.1.2, 4.1.2.n4, 4.1.3.39
   (S)-4-hydroxy-2-oxopentanoate => acetaldehyde + pyruvate  (cytosol)
   Genes: EBJKCNLA_02670
   Rhea 22624

113. 2-hydroxy-6-ketononotrienedioate hydrolase, EC 3.7.1.14
   H2O + 2-hydroxy-6-oxonona-2,4,7-trienedioate => fumarate(2-) + hydron + 2-oxopent-4-enoate  (cytosol)
   Genes: EBJKCNLA_02673

114. trehalose-6-phosphate hydrolase, EC 3.2.1.122, 3.2.1.93
   H2O + alpha,alpha-trehalose 6-phosphate(2-) => D-glucopyranose 6-phosphate(2-) + D-glucopyranose  (cytosol)
   Genes: EBJKCNLA_03235
   Rhea 23008

115. Fructoselysine phosphate deglycase
   fructoselysine 6-phosphate(1-) + H2O <=> D-glucopyranose 6-phosphate(2-) + L-lysinium(1+)  (cytosol)
   Genes: GAP
   Rhea 28382

116. trehalose-phosphatase, EC 3.1.3.12
   H2O + alpha,alpha-trehalose 6-phosphate(2-) => phosphate + alpha,alpha-trehalose  (cytosol)
   Genes: EBJKCNLA_00957
   Rhea 23420

117. alpha,alpha-trehalase, EC 3.2.1.28
   H2O + alpha,alpha-trehalose => 2 D-glucopyranose  (cytosol)
   Genes: EBJKCNLA_04117

118. UDPglucose 4-epimerase, EC 5.1.3.2
   UDP-alpha-D-glucose(2-) <=> UDP-alpha-D-galactose(2-)  (cytosol)
   Genes: EBJKCNLA_02273
   Rhea 22168

119. hexokinase (D-mannose:ATP), EC 2.7.1.1, 2.7.1.7
   ATP(4-) + D-mannopyranose => ADP(3-) + hydron + alpha-D-mannose 6-phosphate(2-)  (cytosol)

120. phosphomannomutase, EC 5.4.2.8
   alpha-D-mannose 1-phosphate(2-) <=> alpha-D-mannose 6-phosphate(2-)  (cytosol)
   Genes: EBJKCNLA_00779

121. mannose 6-phosphate phosphatase
   H2O + alpha-D-mannose 6-phosphate(2-) => D-mannopyranose + phosphate  (cytosol)
   Genes: EBJKCNLA_02204 or EBJKCNLA_01127 or EBJKCNLA_03879 or EBJKCNLA_03756

122. L-ribulokinase (L-ribulose), EC 2.7.1.16
   ATP(4-) + L-ribulose => ADP(3-) + hydron + L-ribulose 5-phosphate(2-)  (cytosol)
   Genes: EBJKCNLA_02963
   Rhea 22072

123. 2-dehydro-3-deoxygluconokinase, EC 2.7.1.178, 2.7.1.45
   2-dehydro-3-deoxy-D-gluconate + ATP(4-) => 2-dehydro-3-deoxy-6-phosphonato-D-gluconate(3-) + ADP(3-) + hydron  (cytosol)
   Genes: EBJKCNLA_04109
   Rhea 14797

124. fructose-1-phosphate kinase, EC 2.7.1.56
   ATP(4-) + beta-D-fructofuranose 1-phosphate(2-) => ADP(3-) + beta-D-fructofuranose 1,6-bisphosphate(4-) + hydron  (cytosol)
   Genes: EBJKCNLA_00618
   Rhea 14213

125. L-fuculokinase, EC 2.7.1.51
   ATP(4-) + L-fuculose => ADP(3-) + L-fuculose 1-phosphate(2-) + hydron  (cytosol)
   Genes: EBJKCNLA_04918
   Rhea 12376

126. N-acetyl-D-mannosamine kinase, EC 2.7.1.60
   N-acetyl-D-mannosamine + ATP(4-) => N-acetyl-D-mannopyranosamine 6-phosphate(2-) + ADP(3-) + hydron  (cytosol)
   Genes: EBJKCNLA_04417

127. N-acetylmannosamine 6-phosphate epimerase, EC 5.1.3.9
   N-acetyl-D-mannopyranosamine 6-phosphate(2-) <=> N-acetyl-D-glucosamine 6-phosphate(2-)  (cytosol)
   Genes: EBJKCNLA_04416

128. N-acetylglucosamine-6-phosphate deacetylase, EC 3.5.1.25
   N-acetyl-D-glucosamine 6-phosphate(2-) + H2O => acetate + alpha-D-glucosamine 6-phosphate(1-)  (cytosol)
   Genes: EBJKCNLA_02367

129. glucosamine-6-phosphate deaminase, EC 3.5.99.6
   alpha-D-glucosamine 6-phosphate(1-) + H2O => beta-D-fructofuranose 6-phosphate(2-) + ammonium  (cytosol)
   Genes: EBJKCNLA_02366
   Rhea 12172

130. 2-dehydro-3-deoxygalactonokinase, EC 2.7.1.178, 2.7.1.58
   2-dehydro-3-deoxy-D-galactonate + ATP(4-) => 6-phosphonato-2-dehydro-3-deoxy-D-galactate(3-) + ADP(3-) + hydron  (cytosol)
   Genes: EBJKCNLA_03882
   Rhea 16525

131. ribose 1-phosphokinase
   ATP(4-) + alpha-D-ribose 1-phosphate(2-) => ADP(3-) + hydron + alpha-D-ribose 1,5-bisphosphate(4-)  (cytosol)
   Rhea 29775

132. ribose-1,5-bisphosphokinase, EC 2.7.4.23
   ATP(4-) + alpha-D-ribose 1,5-bisphosphate(4-) => ADP(3-) + 5-O-phosphonato-alpha-D-ribofuranosyl diphosphate(5-)  (cytosol)
   Genes: EBJKCNLA_03460
   Rhea 20109

133. rhamnulokinase, EC 2.7.1.5
   ATP(4-) + L-rhamnulose => ADP(3-) + hydron + L-rhamnulose 1-phosphate(2-)  (cytosol)
   Genes: EBJKCNLA_03662
   Rhea 20117

134. L-xylulokinase, EC 2.7.1.53
   ATP(4-) + L-xylulose => ADP(3-) + hydron + L-xylulose 5-phosphate(2-)  (cytosol)
   Genes: EBJKCNLA_02963 or EBJKCNLA_04049
   Rhea 18869

135. 6-deoxy-6-sulfofructose kinase
   ATP(4-) + 6-deoxy-6-sulfo-D-fructofuranose(1-) => ADP(3-) + hydron + 6-deoxy-6-sulfo-D-fructofuranose 1-phosphate(3-)  (cytosol)
   Genes: EBJKCNLA_03693
   Rhea 40443

136. 6-deoxy-6-sulfofructose-1-phosphate aldolase
   6-deoxy-6-sulfo-D-fructofuranose 1-phosphate(3-) => glycerone phosphate(2-) + 3-sulfolactaldehyde(1-)  (cytosol)
   Genes: EBJKCNLA_03695

137. ?-D-ribose 1-methylphosphonate 5-triphosphate synthase
   ATP(4-) + methylphosphonate(1-) => adenine + alpha-D-ribose 1-methylphosphonate 5-triphosphate(5-)  (cytosol)
   Genes: EBJKCNLA_03458 and EBJKCNLA_03454 and EBJKCNLA_03455 and EBJKCNLA_03453
   Rhea 34679

138. RPnTP hydrolase
   H2O + alpha-D-ribose 1-methylphosphonate 5-triphosphate(5-) => hydron + diphosphate(3-) + alpha-D-ribose 1-methylphosphonate 5-phosphate(3-)  (cytosol)
   Genes: EBJKCNLA_03459
   Rhea 34683

139. carbon-phosphorous lyase
   alpha-D-ribose 1-methylphosphonate 5-phosphate(3-) => methane + 5-phosphonato-alpha-D-ribose cyclic-1,2-phosphate(3-)  (cytosol)
   Genes: EBJKCNLA_03456

140. 5-phospho-?-D-ribosyl 1,2-cyclic phosphate phosphodiesterase
   H2O + 5-phosphonato-alpha-D-ribose cyclic-1,2-phosphate(3-) => hydron + alpha-D-ribose 1,5-bisphosphate(4-)  (cytosol)
   Genes: EBJKCNLA_03462
   Rhea 34795

141. Fructoselysine Kinase
   ATP(4-) + fructosyllysine(1+) => ADP(3-) + fructoselysine 6-phosphate(1-) + hydron  (cytosol)
   Genes: GAP
   Rhea 28378

142. Allose kinase, EC 2.7.1.55
   aldehydo-D-allose + ATP(4-) => ADP(3-) + D-allose 6-phosphate(2-) + hydron  (cytosol)
   Genes: GAP
   Rhea 14805

143. Allose 6-phosphate isomerase, EC 5.3.1.6
   D-allose 6-phosphate(2-) <=> D-psicose 6-phosphate(2-)  (cytosol)
   Genes: GAP
   Rhea 28430

144. arabinose-5-phosphate isomerase, EC 5.3.1.13
   D-ribulose 5-phosphate(2-) <=> aldehydo-D-arabinose 5-phosphate(2-)  (cytosol)
   Genes: EBJKCNLA_04436 or EBJKCNLA_00106 or EBJKCNLA_04690
   Rhea 23104

145. L-rhamnose isomerase, EC 5.3.1.14
   L-rhamnopyranose <=> L-rhamnulose  (cytosol)
   Genes: EBJKCNLA_03664
   Rhea 23160

146. L(+)-tartrate dehydratase, EC 4.2.1.32
   L-tartrate(2-) => H2O + oxaloacetate(2-)  (cytosol)
   Genes: EBJKCNLA_04563 and EBJKCNLA_04564
   Rhea 15413

147. D-mannonate hydrolyase, EC 4.2.1.8
   D-mannonate => 2-dehydro-3-deoxy-D-gluconate + H2O  (cytosol)
   Genes: EBJKCNLA_03120
   Rhea 20097

148. altronate hydrolase, EC 4.2.1.7
   D-altronate => 2-dehydro-3-deoxy-D-gluconate + H2O  (cytosol)
   Genes: EBJKCNLA_04536
   Rhea 15957

149. b-galactosidase, EC 3.2.1.108, 3.2.1.23
   H2O + lactose => alpha-D-galactose + D-glucopyranose  (cytosol)
   Genes: EBJKCNLA_02678

150. xylose isomerase, EC 5.3.1.5
   D-xylopyranose <=> D-xylulose  (cytosol)
   Genes: EBJKCNLA_04064

151. Phosphoglycolate phosphatase, EC 3.1.3.18
   2-phosphonatoglycolate(3-) + H2O => glycolate + phosphate  (cytosol)
   Genes: EBJKCNLA_04272
   Rhea 14369

152. Glycolate oxidase
   glycolate + ubiquinone-8 => glyoxylate + ubiquinol-8  (cytosol)
   Genes: EBJKCNLA_04649 and EBJKCNLA_04650 and EBJKCNLA_04651

153. Glycolate oxidase
   glycolate + menaquinone-8 => glyoxylate + menaquinol-8  (cytosol)
   Genes: EBJKCNLA_04649 and EBJKCNLA_04650 and EBJKCNLA_04651

154. Glycolate oxidase
   2-demethylmenaquinone-8 + glycolate => 2-demethylmenaquinol-8 + glyoxylate  (cytosol)
   Genes: EBJKCNLA_04649 and EBJKCNLA_04650 and EBJKCNLA_04651

155. adenosine hydrolase, EC 3.2.2.1, 3.2.2.7, 3.2.2.8
   adenosine + H2O => adenine + D-ribofuranose  (cytosol)
   Genes: EBJKCNLA_03000
   Rhea 18669

156. L-arabinose isomerase, EC 5.3.1.4, 5.3.1.5
   aldehydo-L-arabinose <=> L-ribulose  (cytosol)
   Genes: EBJKCNLA_02964

157. L-fucose isomerase, EC 5.3.1.3
   alpha-L-fucose <=> L-fuculose  (cytosol)
   Genes: EBJKCNLA_04919

158. 2-O-alpha-mannosyl-6-phosphate-D-glycerate hydrolase, EC 3.2.1.170
   H2O + 2-O-(6-phospho-alpha-D-mannosyl)-D-glycerate => D-glycerate + alpha-D-mannose 6-phosphate(2-)  (cytosol)
   Genes: EBJKCNLA_02314
   Rhea 27866

159. N-acetylmuramate 6-phosphate hydrolase, EC 4.2.1.126
   N-acetyl-beta-muramate 6-phosphate + H2O => N-acetyl-D-glucosamine 6-phosphate(2-) + (R)-lactate  (cytosol)
   Genes: EBJKCNLA_00357

160. Cytidine hydrolase, EC 3.2.2.3, 3.2.2.8
   cytidine + H2O => cytosine + D-ribofuranose  (cytosol)
   Genes: EBJKCNLA_00624 or EBJKCNLA_02388 or EBJKCNLA_03000
   Rhea 27958

161. Taurine dioxygenase, EC 1.14.11.17
   2-oxoglutarate(2-) + dioxygen + taurine => ammonioacetaldehyde + CO2 + hydron + sulfite + succinate(2-)  (cytosol)
   Genes: EBJKCNLA_02658

162. phosphopentomutase 2 (deoxyribose), EC 5.4.2.7
   2-deoxy-alpha-D-ribose 1-phosphate(2-) <=> 2-deoxy-D-ribofuranose 5-phosphate(2-)  (cytosol)
   Genes: EBJKCNLA_03057
   Rhea 27658

163. deoxyribose-phosphate aldolase, EC 4.1.2.4
   2-deoxy-D-ribofuranose 5-phosphate(2-) => acetaldehyde + glyceraldehyde 3-phosphate(2-)  (cytosol)
   Genes: EBJKCNLA_03059

164. N-Acetylneuraminate lyase, EC 4.1.3.3
   N-acetyl-beta-neuraminate => N-acetyl-D-mannosamine + pyruvate  (cytosol)
   Genes: EBJKCNLA_04414

165. glucarate dehydratase, EC 4.2.1.40
   D-glucarate(2-) => 5-dehydro-4-deoxy-D-glucarate(2-) + H2O  (cytosol)
   Genes: EBJKCNLA_00011 or EBJKCNLA_00012
   Rhea 14573

166. 5-dehydro-4-deoxyglucarate aldolase, EC 4.1.2.20
   5-dehydro-4-deoxy-D-glucarate(2-) => 2-hydroxy-3-oxopropanoate + pyruvate  (cytosol)
   Genes: EBJKCNLA_04505
   Rhea 27726

167. hydroxypyruvate isomerase, EC 5.3.1.22
   3-hydroxypyruvate <=> 2-hydroxy-3-oxopropanoate  (cytosol)
   Genes: EBJKCNLA_02509
   Rhea 11952

168. Arbutin 6-phosphate glucohydrolase, EC 3.2.1.86
   arbutin 6-phosphate(2-) + H2O => D-glucopyranose 6-phosphate(2-) + hydroquinone  (cytosol)
   Genes: EBJKCNLA_04796 or EBJKCNLA_00097

169. Phytase (periplasm)
   6 H2O + myo-inositol hexakisphosphate(12-) => myo-inositol + 6 phosphate  (periplasm)
   Genes: EBJKCNLA_02041

170. alpha,alpha-trehalase (periplasm), EC 3.2.1.28
   H2O + alpha,alpha-trehalose => 2 D-glucopyranose  (periplasm)
   Genes: EBJKCNLA_01777

171. Lyxose isomerase, EC 5.3.1.-
   L-lyxopyranose => L-xylulose  (cytosol)
   Genes: EBJKCNLA_03664
   Rhea 28058

172. aldose-1-epimerase, EC 5.1.3.3
   beta-D-galactose => alpha-D-galactose  (periplasm)
   Genes: EBJKCNLA_02276
   Rhea 28675

173. UDPgalactose pyrophosphohydrolase, EC 3.6.1.45
   H2O + UDP-alpha-D-galactose(2-) => alpha-D-galactose 1-phosphate(2-) + 2 hydron + uridine 5'-monophosphate(2-)  (periplasm)
   Genes: EBJKCNLA_02542

174. D-galactose 1-phosphatase, EC 3.1.3.94
   alpha-D-galactose 1-phosphate(2-) + H2O => alpha-D-galactose + phosphate  (periplasm)
   Genes: EBJKCNLA_02026

175. UDP-N-acetyl-D-glucosamine pyrophosphohydrolase (periplasm), EC 3.6.1.45
   H2O + UDP-N-acetyl-alpha-D-glucosamine(2-) => N-acetyl-alpha-D-glucosamine 1-phosphate(2-) + 2 hydron + uridine 5'-monophosphate(2-)  (periplasm)
   Genes: EBJKCNLA_02542
   Rhea 29547

176. N-acetyl-D-glucosamine 1-phosphatase (periplasm), EC 3.1.3.10
   N-acetyl-alpha-D-glucosamine 1-phosphate(2-) + H2O => N-acetyl-D-glucosamine + phosphate  (periplasm)

177. UDP-N-acetyl-D-galactosamine pyrophosphohydrolase (periplasm), EC 3.6.1.45
   H2O + UDP-N-acetyl-alpha-D-galactosamine(2-) => N-acetyl-alpha-D-galactosamine 1-phosphate(2-) + 2 hydron + uridine 5'-monophosphate(2-)  (periplasm)
   Genes: EBJKCNLA_02542
   Rhea 29851

178. N-acetyl-D-galactosamine 1-phosphatase (periplasm), EC 3.1.3.10
   N-acetyl-alpha-D-galactosamine 1-phosphate(2-) + H2O => N-acetyl-alpha-D-galactosamine + phosphate  (periplasm)

179. UDP-D-glucuronate pyrophosphohydrolase (periplasm)
   H2O + UDP-alpha-D-glucuronate(3-) => 1-phosphonato-alpha-D-glucuronate(3-) + 2 hydron + uridine 5'-monophosphate(2-)  (periplasm)
   Genes: EBJKCNLA_02542
   Rhea 29559

180. Glucuronate 1-phosphate phosphatase (periplasm)
   1-phosphonato-alpha-D-glucuronate(3-) + H2O => D-glucopyranuronate + phosphate  (periplasm)

181. b-galactosidase, EC 3.2.1.108, 3.2.1.23
   H2O + lactose => alpha-D-galactose + D-glucopyranose  (periplasm)
   Genes: EBJKCNLA_00653

182. L-fucose isomerase, EC 5.3.1.3
   D-arabinopyranose <=> D-ribulose  (cytosol)
   Genes: EBJKCNLA_04919
   Rhea 13849

183. ribose 5-phosphate phosphatase
   H2O + D-ribofuranose 5-phosphate(2-) => phosphate + D-ribofuranose  (periplasm)
   Genes: EBJKCNLA_03496 or EBJKCNLA_02645
   Rhea 29471

184. Uridine hydrolase, EC 3.2.2.3
   H2O + uridine => D-ribofuranose + uracil  (cytosol)
   Genes: EBJKCNLA_00624 or EBJKCNLA_02388 or EBJKCNLA_03000
   Rhea 15577

185. galactarate dehydratase, EC 4.2.1.42
   galactarate(2-) => 5-dehydro-4-deoxy-D-glucarate(2-) + H2O  (cytosol)
   Genes: EBJKCNLA_04503
   Rhea 16005

186. glycerol 2-phosphate phosphatase (periplasmic), EC 3.1.3.19
   glycerol 2-phosphate(2-) + H2O => glycerol + phosphate  (periplasm)
   Genes: EBJKCNLA_03496 or EBJKCNLA_02645
   Rhea 13105

187. UDPglucose pyrophosphohydrolase, EC 3.6.1.45, 3.6.1.8, 3.6.1.9
   H2O + UDP-alpha-D-glucose(2-) => D-glucopyranose 1-phosphate(2-) + 2 hydron + uridine 5'-monophosphate(2-)  (periplasm)
   Genes: EBJKCNLA_02542

188. galactonate dehydratase, EC 4.2.1.140, 4.2.1.6
   D-galactonate => 2-dehydro-3-deoxy-D-galactonate + H2O  (cytosol)
   Genes: EBJKCNLA_03884
   Rhea 18649

189. 2-deoxyglucose-6-phosphatase, EC 3.1.3.68
   2-deoxy-D-glucopyranose 6-phosphate(2-) + H2O => 2-deoxy-D-glucopyranose + phosphate  (cytosol)
   Genes: EBJKCNLA_03756 or EBJKCNLA_01127 or EBJKCNLA_00489 or EBJKCNLA_02577
   Rhea 22236

190. 6-phospho-beta-glucosidase
   6-phosphonato-beta-D-glucosyl-(1->4)-D-glucose(2-) + H2O => D-glucopyranose 6-phosphate(2-) + D-glucopyranose  (cytosol)
   Genes: EBJKCNLA_01120 or EBJKCNLA_00097
   Rhea 10772

191. D(-)-tartrate dehydratase, EC 4.2.1.81
   D-tartrate(2-) => H2O + oxaloacetate(2-)  (cytosol)
   Genes: EBJKCNLA_03432
   Rhea 18289

192. cyclic bis(3->5')diguanylate phosphodiesterase
   c-di-GMP(2-) + H2O => pGpG(3-) + hydron  (cytosol)
   Genes: EBJKCNLA_00286 or EBJKCNLA_01440 or EBJKCNLA_04110 or EBJKCNLA_01680 or EBJKCNLA_02710
   Rhea 24902

193. D-xylonate dehydratase
   D-xylonate <=> 2-dehydro-3-deoxy-D-arabinonate + H2O  (cytosol)
   Genes: EBJKCNLA_03147
   Rhea 19157

194. Phosphogluconate phosphatase
   6-phosphonatooxy-D-gluconate + H2O => D-gluconate + phosphate  (cytosol)
   Genes: EBJKCNLA_03860 or EBJKCNLA_00125

195. glycerol-2-phosphate phosphatase, EC 3.1.3.19
   glycerol 2-phosphate(2-) + H2O => glycerol + phosphate  (cytosol)
   Genes: EBJKCNLA_00251
   Rhea 13105

196. 2-hydroxyethyldisulfide reductase
   2,2'-dithiodiethanol + 2 glutathionate(1-) => glutathione disulfide(2-) + 2 mercaptoethanol  (cytosol)
   Genes: EBJKCNLA_04632 or EBJKCNLA_00480

197. phenylhydantoinase
   D-5-phenylhydantoin + H2O => N-carbamoyl-D-phenylglycine  (cytosol)
   Genes: EBJKCNLA_04824
   Rhea 51664

198. chito-oligosaccharide mono-deacetylase
   diacetylchitobiose-6'-phosphate(2-) + H2O => acetate + N'-monoacetylchitobiose-6'-phosphate(1-)  (cytosol)
   Genes: EBJKCNLA_01121
   Rhea 35083

199. monoacetylchitobiose-6-phosphate hydrolase
   H2O + N'-monoacetylchitobiose-6'-phosphate(1-) => N-acetyl-D-glucosamine 6-phosphate(2-) + 2-ammonio-2-deoxy-D-glucopyranose  (cytosol)
   Genes: EBJKCNLA_01120
   Rhea 35087

200. erythrose-4-phosphate phosphatase
   D-erythrose 4-phosphate(2-) + H2O => D-erythrose + phosphate  (cytosol)
   Genes: EBJKCNLA_02204 or EBJKCNLA_00489 or EBJKCNLA_00125 or EBJKCNLA_03756 or EBJKCNLA_01127
   Rhea 66376

201. Ribulose-5-Phosphate Phosphatase
   H2O + D-ribulose 5-phosphate(2-) => phosphate + D-ribulose  (cytosol)
   Genes: EBJKCNLA_00489

202. 3-phosphohydroxypyruvate phosphatase
   3-phosphonatooxypyruvate(3-) + H2O => 3-hydroxypyruvate + phosphate  (cytosol)
   Genes: EBJKCNLA_01040
   Rhea 35543

203. L-rhamnonate dehydratase
   L-rhamnonate <=> H2O + 2-dehydro-3-deoxy-L-rhamnonate  (cytosol)
   Genes: EBJKCNLA_00533
   Rhea 23080

204. sulfoquinovosidase
   H2O + 3-(alpha-D-6-sulfoquinovosyl)-sn-glycerol(1-) => glycerol + 6-sulfo-alpha-D-quinovose(1-)  (cytosol)
   Genes: EBJKCNLA_03699
   Rhea 70727

205. sulfoquinovose isomerase
   6-sulfo-alpha-D-quinovose(1-) => 6-deoxy-6-sulfo-D-fructofuranose(1-)  (cytosol)
   Genes: EBJKCNLA_03696

206. D-fructose 1-phosphate phosphatase
   beta-D-fructofuranose 1-phosphate(2-) + H2O => beta-D-fructofuranose + phosphate  (cytosol)
   Genes: EBJKCNLA_00125 or EBJKCNLA_00489 or EBJKCNLA_02204 or EBJKCNLA_03879

207. fructoselysine 3-epimerase
   psicosyllysine(1+) <=> fructosyllysine(1+)  (cytosol)
   Genes: GAP
   Rhea 28390

208. hydroxyphenylacetyl-CoA thioesterase
   3,4-dihydroxyphenylacetyl-CoA(4-) + H2O => (3,4-dihydroxyphenyl)acetate + coenzyme A(4-) + hydron  (cytosol)
   Genes: GAP
   Rhea 70419